566.7 (emmamglass/ProbioticsAndWomensHealth): Transport
Organism: Pseudescherichia vulneris
39 reactions.
The model file names no subsystems; reactions are grouped by the subsystem or pathway that their identifiers have in BiGG, VMH, KEGG or MetaCyc, so a group may be only a fragment of its pathway.

reaction | equation | compartment | EC | gene rule | PMID
rxn05514_c: calcium transport in/out via proton antiporter | Ca2+ [extracellular] + H+ [extracellular] ⇌ Ca2+ [cytosol] + H+ [cytosol] | several | 2.A.19.-.- | - | -
rxn12380_c: transport of choline [extraorganism-cytosol](secondary symport) | Choline [extracellular] + H+ [extracellular] ⇌ H+ [cytosol] + Choline [cytosol] | several | - | - | -
rxn05316_c: Trans-Rxnbwi-115572.Ce.Maizeexp.Inosine_Inosine | Inosine [extracellular] + H+ [extracellular] ⇌ H+ [cytosol] + Inosine [cytosol] | several | - | - | -
rxn05224_c: Riboflavin permease | Riboflavin [extracellular] ⇌ Riboflavin [cytosol] | several | - | - | -
rxn09657_c: Thiamine Transporter | Thiamin [extracellular] + H+ [extracellular] ⇌ H+ [cytosol] + Thiamin [cytosol] | several | - | - | -
rxn31584_c: Light_rxn_1 | 2 NADPH [cytosol] + O2 [cytosol] + 14 H+ [cytosol] → 2 H2O [extracellular] + 2 NADP [cytosol] + 12 H+ [extracellular] | several | - | - | -
rxn47471_c: Cotransport of L-methionine and H+ | 2 L-Methionine [extracellular] + 2 H+ [extracellular] ⇌ 2 L-Methionine [cytosol] + 2 H+ [cytosol] | several | - | - | -
rxn46214_c: Cotransport of L-leucine and H+ | 2 L-Leucine [extracellular] + 2 H+ [extracellular] ⇌ 2 H+ [cytosol] + 2 L-Leucine [cytosol] | several | - | - | -
rxn31585_c: Light_rxn_2 | 3 Phosphate [extracellular] + 3 ADP [cytosol] + 14 H+ [extracellular] ⇌ 3 H2O [cytosol] + 3 ATP [cytosol] + 11 H+ [cytosol] | several | - | - | -
rxn29888_c: Folate Transport (Plasma Membrane) | Folate [extracellular] ⇌ Folate [cytosol] | several | - | - | -
rxn05301_c: Trans-Rxnbwi-115637.Ce.Maizeexp.Tyr_Tyr | L-Tyrosine [extracellular] + H+ [extracellular] ⇌ H+ [cytosol] + L-Tyrosine [cytosol] | several | 2.A.3.1.- | - | -
rxn05663_c: Trans-Rxnbwi-115637.Ce.Maizeexp.Trp_Trp | L-Tryptophan [extracellular] + H+ [extracellular] ⇌ L-Tryptophan [cytosol] + H+ [cytosol] | several | 2.A.3.1.- | - | -
rxn08233_c: Chloride/Proton Antiport | 2 Cl- [extracellular] + H+ [extracellular] ⇌ H+ [cytosol] + 2 Cl- [cytosol] | several | - | - | -
rxn05616_c: magnesium transport in/out via permease (no H+) | Mg [extracellular] ⇌ Mg [cytosol] | several | 1.A.35.-.- | - | -
COG3601_c: Pyridoxine active transporter | H2O [cytosol] + ATP [cytosol] + Pyridoxol [extracellular] → ADP [cytosol] + Phosphate [cytosol] + H+ [cytosol] + Pyridoxol [cytosol] | several | - | - | -
rxn40745_c: Cotransport of L-phenylalanine and H+ | 2 L-Phenylalanine [extracellular] + 2 H+ [extracellular] ⇌ 2 L-Phenylalanine [cytosol] + 2 H+ [cytosol] | several | - | - | -
rxn05618_c: manganese transport in via proton symport | Mn2+ [extracellular] + H+ [extracellular] ⇌ Mn2+ [cytosol] + H+ [cytosol] | several | 2.A.55.-.- | - | -
rxn05206_c: Potassium uptake | K+ [extracellular] ⇌ K+ [cytosol] | several | 1.A.1.-.- | - | -
rxn08240_c: cobalt (Co+2) transport out via proton antiport (periplasm) | H+ [extracellular] + Co2+ [extracellular] ⇌ H+ [cytosol] + Co2+ [cytosol] | several | - | - | -
rxn09693_c: Biotin uptake | H+ [extracellular] + BIOT [extracellular] ⇌ H+ [cytosol] + BIOT [cytosol] | several | - | - | -
rxn08212_c: choline transport via ABC system (periplasm) | H2O [extracellular] + ATP [cytosol] + Choline [extracellular] → ADP [cytosol] + Phosphate [cytosol] + H+ [cytosol] + Choline [cytosol] | several | - | - | -
rxn13752_c: Tetrathionate Reductase | methymenaquinol 7 [extracellular] + Tetrathionate [extracellular] ⇌ methylmenaquinone 7 [cytosol] + 2 H2S2O3 [cytosol] | several | - | - | -
rxn13746_c: Sulfite Reductase (methylmenaquinone) | Sulfite [extracellular] + 3 methymenaquinol 7 [extracellular] ⇌ 3 H2O [cytosol] + H2S [cytosol] + 3 methylmenaquinone 7 [cytosol] | several | - | - | -
rxn47074_c: Cotransport of L-cysteine and H+ | 2 H+ [extracellular] + 2 L-Cysteine [extracellular] ⇌ 2 H+ [cytosol] + 2 L-Cysteine [cytosol] | several | - | - | -
rxn44825_c: Cotransport of L-histidine and H+ | 2 H+ [extracellular] + 2 L-Histidine [extracellular] ⇌ 2 H+ [cytosol] + 2 L-Histidine [cytosol] | several | - | - | -
rxn05508_c: Trans-Rxnbwi-115637.Ce.Maizeexp.Asn_Asn | H+ [extracellular] + L-Asparagine [extracellular] ⇌ H+ [cytosol] + L-Asparagine [cytosol] | several | - | - | -
rxn42988_c: Cotransport of L-serine and H+ | 2 L-Serine [extracellular] + 2 H+ [extracellular] ⇌ 2 L-Serine [cytosol] + 2 H+ [cytosol] | several | - | - | -
rxn09777_c: Tricarboxylate Transport Protein | Isocitrate [extracellular] + Citrate [extracellular] ⇌ Citrate [cytosol] + Isocitrate [cytosol] | several | - | - | -
rxn08478_c: iron transport from ferric-dicitrate via ABC system (periplasm) | Fe(III)dicitrate [extracellular] + H2O [extracellular] + ATP [cytosol] ⇌ ADP [cytosol] + Phosphate [cytosol] + 13 H+ [cytosol] + 2 Citrate [cytosol] + fe3 [cytosol] | several | - | - | -
rxn10604_c: sulfate transport exchange via proton symport | H+ [extracellular] + Sulfite [extracellular] ⇌ H+ [cytosol] + Sulfite [cytosol] | several | - | - | -
rxn05300_c: Trans-Rxnbwi-115637.Ce.Maizeexp.Thr_Thr | H+ [extracellular] + L-Threonine [extracellular] ⇌ H+ [cytosol] + L-Threonine [cytosol] | several | - | - | -
rxn05221_c: Na+/Proline-L Symporter | L-Proline [extracellular] + Na+ [extracellular] ⇌ L-Proline [cytosol] + Na+ [cytosol] | several | - | - | -
rxn08856_c: L-lysine transport via diffusion (extracellular to periplasm) | L-Lysine [extracellular] ⇌ L-Lysine [cytosol] | several | - | - | -
rxn05244_c: Trans-Rxnbwi-115637.Ce.Maizeexp.Ile_Ile | H+ [extracellular] + L-Isoleucine [extracellular] ⇌ H+ [cytosol] + L-Isoleucine [cytosol] | several | - | - | -
rxn05669_c: Trans-Rxnbwi-115637.Ce.Maizeexp.Val_Val | H+ [extracellular] + L-Valine [extracellular] ⇌ H+ [cytosol] + L-Valine [cytosol] | several | - | - | -
rxn47859_c: Cotransport of L-alanine and H+ | 2 L-Alanine [extracellular] + 2 H+ [extracellular] ⇌ 2 L-Alanine [cytosol] + 2 H+ [cytosol] | several | - | - | -
rxn42058_c: Cotransport of L-glycine and H+ | 2 Glycine [extracellular] + 2 H+ [extracellular] ⇌ 2 Glycine [cytosol] + 2 H+ [cytosol] | several | - | - | -
rxn27379_c: sodium independent glutamine/arginine exchange | L-Arginine [extracellular] + L-Glutamine [extracellular] ⇌ L-Arginine [cytosol] + L-Glutamine [cytosol] | several | - | - | -
rxn13231_c: Aspartate-glutamate transporter | L-Glutamate [extracellular] + L-Aspartate [extracellular] ⇌ L-Glutamate [cytosol] + L-Aspartate [cytosol] | several | - | - | -